Cardiolipin Biosynthesis CL(8:0/16:0/i-24:0/25:0) (SMP0234622)

Organism: Homo sapiens
Category: Metabolite Pathway / Metabolic

Description
Cardiolipin (CL) is an important component of the inner mitochondrial membrane where it constitutes about 20% of the total lipid composition. It is essential for the optimal function of numerous enzymes that are involved in mitochondrial energy metabolism (Wikipedia). Cardiolipin biosynthesis occurs mainly in the mitochondria, but there also exists an alternative synthesis route for CDP-diacylglycerol that takes place in the endoplasmic reticulum. This second route may supplement this pathway. All membrane-localized enzymes are coloured dark green in the image. First, dihydroxyacetone phosphate (or glycerone phosphate) from glycolysis is used by the cytosolic enzyme glycerol-3-phosphate dehydrogenase [NAD(+)] to synthesize sn-glycerol 3-phosphate. Second, the mitochondrial outer membrane enzyme glycerol-3-phosphate acyltransferase esterifies an acyl-group to the sn-1 position of sn-glycerol 3-phosphate to form 1-acyl-sn-glycerol 3-phosphate (lysophosphatidic acid or LPA). Third, the enzyme 1-acyl-sn-glycerol-3-phosphate acyltransferase converts LPA into phosphatidic acid (PA or 1,2-diacyl-sn-glycerol 3-phosphate) by esterifying an acyl-group to the sn-2 position of the glycerol backbone. PA is then transferred to the inner mitochondrial membrane to continue cardiolipin synthesis. Fourth, magnesium-dependent phosphatidate cytidylyltransferase catalyzes the conversion of PA into CDP-diacylglycerol. Fifth, CDP-diacylglycerol--glycerol-3-phosphate 3-phosphatidyltransferase synthesizes phosphatidylglycerophosphate (PGP). Sixth, phosphatidylglycerophosphatase and protein-tyrosine phosphatase dephosphorylates PGP to form phosphatidylglycerol (PG). Last, cardiolipin synthase catalyzes the synthesis of cardiolipin by transferring a phosphatidyl group from a second CDP-diacylglycerol to PG. It requires a divalent metal cation cofactor.

Proteins
Glycerol-3-phosphate dehydrogenase [NAD(+)], cytoplasmic (GPD1, P21695); 1-Acyl-sn-glycerol-3-phosphate acyltransferase epsilon (AGPAT5, Q9NUQ2); Phosphatidate cytidylyltransferase 2 (CDS2, O95674); CDP-diacylglycerol--glycerol-3-phosphate 3-phosphatidyltransferase, mitochondrial (PGS1, Q32NB8); Phosphatidylglycerophosphatase and protein-tyrosine phosphatase 1 (PTPMT1, Q8WUK0); Cardiolipin synthase (CRLS1, Q9UJA2); Glycerol-3-phosphate acyltransferase

Genes in the diagram
GPAM

Metabolites
Coenzyme A; Cytidine monophosphate; Cytidine triphosphate; Dihydroxyacetone phosphate; Glycerol 3-phosphate; Hydrogen Ion; LysoPA(8:0/0:0); NAD; NADH; Octanoyl-CoA; PA(8:0/16:0); PG(16:0/16:0); Phosphate; Pyrophosphate; Water

Reactions among these elements
1. Dihydroxyacetone phosphate + NADH => Glycerol 3-phosphate + NAD; catalyst: Glycerol-3-phosphate dehydrogenase [NAD(+)], cytoplasmic (GPD1)
2. Octanoyl-CoA + Glycerol 3-phosphate => Coenzyme A + LysoPA(8:0/0:0); catalyst: Glycerol-3-phosphate acyltransferase (GPAM)

References
PMID 16678169, PMID 21173190, PMID 22409430, PMID 16460752, PMID 24549054, PMID 7772607, PMID 14702039, PMID 17974005